AGORA2 Staphylococcus aureus M1199: Butanoate metabolism
Organism: Staphylococcus aureus M1199
5 reactions and 5 genes.

1. acetolactate decarboxylase (ACLDC), EC 4.1.1.5
   (S)-2-Acetolactate + H+ -> (R)-Acetoin + CO2  (cytosol)
   Genes: U75_RS09180 or U75_RS07260

2. acetoin dehydrogenase complex (ACTNDH), EC 2.3.1.190
   (R)-Acetoin + CoA + NAD+ <-> Acetaldehyde + Acetyl-CoA + H+ + NADH  (cytosol)

3. R R butanediol dehydrogenase (BTDD_RR), EC 1.1.1.4
   R R 2 3 Butanediol + NAD+ <-> (R)-Acetoin + H+ + NADH  (cytosol)
   Genes: U75_RS10280

4. acyl-CoA dehydrogenase (butanoyl-CoA) (ACOAD1), EC 1.3.8.1
   crotonoyl-CoA(4-) + H+ + NADH <-> Butanoyl-CoA + NAD+  (cytosol)
   Genes: U75_RS07630 or U75_RS10520

5. acyl-CoA dehydrogenase (hexanoyl-CoA) (ACOAD2), EC 1.3.8.1
   H+ + trans-Hex-2-enoyl-CoA + NADH <-> Hexanoyl-CoA (n-C6:0CoA) + NAD+  (cytosol)
   Genes: U75_RS07630 or U75_RS10520